MacPyrAA_SEED_model (natJimenez/eukaryo_methods): Flavonoid biosynthesis
Organism: an organism or community that the file does not name
4 reactions and 5 genes.
The model file names no subsystems; reactions are grouped by the subsystem or pathway that their identifiers have in BiGG, VMH, KEGG or MetaCyc, so a group may be only a fragment of its pathway.

reaction | equation | compartment | EC | gene rule | PMID
rxn01179_c0: Malonyl-CoA:4-Coumaroyl-CoA malonyltransferase(cyclizing) | 3 H+ + 3 Malonyl-CoA + 4-Coumaroyl-CoA -> 4 CoA + 3 CO2 + Isosalipurpol | cytosol_0 | 2.3.1.74 | 8787735.MIX38788_136_12 | -
rxn01179_n0: Malonyl-CoA:4-Coumaroyl-CoA malonyltransferase(cyclizing) | 3 H+ + 3 Malonyl-CoA + 4-Coumaroyl-CoA -> 4 CoA + 3 CO2 + Isosalipurpol | nucleus_0 | 2.3.1.74 | 8787735.MIX38788_136_12 | -
rxn01179_r0: Malonyl-CoA:4-Coumaroyl-CoA malonyltransferase(cyclizing) | 3 H+ + 3 Malonyl-CoA + 4-Coumaroyl-CoA -> 4 CoA + 3 CO2 + Isosalipurpol | endoplasmic_Reticulum_0 | 2.3.1.74 | 8787735.MIX38788_136_12 | -
rxn01765_r0: flavonoid,NADPH:oxygen oxidoreductase (3'-hydroxylating) | NADPH + O2 + H+ + Naringenin -> H2O + NADP + Eriodictyol | endoplasmic_Reticulum_0 | 1.14.13.21, 1.14.13.88 | 9670554.fgenesh2_kg.25__8782__TRINITY_DN14349_c0_g2_i1 or 8805788.MIX56841_1877_12 or 8860427.g7035.t1 or 9762073.fgenesh2_kg.contig_41__2684__TRINITY_DN4290_c0_g1_i3 | -